MetaCyc:phylloquinol biosynthesis in an organism or community that the file does not name
Subsystem of Model Exported from COBRA Toolbox (emilpaulitz/PCM), a genome-scale metabolic model of an organism or community that the file does not name. It holds 5 reactions and 3 genes.

reaction | equation | compartment | EC | gene rule | PMID
phytyl-diphosphate:2-carboxy-1,4-naphthoquinone phytyltransferase | [PR010401] Phytyl_diphosphate + 2-Carboxy-1,4-naphthoquinone + 0.865382 prot_Q0WUA3 => Diphosphate, Pyrophosphate + 2-Phytyl-1,4-naphthoquinone + CO2, carbon dioxide | chloroplast | 2.5.1.130 | At1g60600 | -
NADPH:demethylphylloquinone oxidoreductase | NADPH + H+, proton + 2-Phytyl-1,4-naphthoquinone + 1.78686 prot_Q8GXR9 => NADP+ + Demethylphylloquinol | chloroplast | 1.6.5.12 | At5g08740 | -
S-adenosyl-L-methionine:2-phytyl-1,4-naphthoquinol C-methyltransferase | Demethylphylloquinol + S-Adenosylmethionine + 18.3403 prot_Q3ED65 => H+, proton + Phylloquinol + Adenosylhomocysteine | chloroplast | 2.1.1.329 | At1g23360 | -
S-adenosyl-L-methionine:2-phytyl-1,4-naphthoquinol C-methyltransferase (reversible) | H+, proton + Phylloquinol + Adenosylhomocysteine + 18.3403 prot_Q3ED65 => Demethylphylloquinol + S-Adenosylmethionine | chloroplast | 2.1.1.329 | At1g23360 | -
NADPH:demethylphylloquinone oxidoreductase (reversible) | NADP+ + Demethylphylloquinol + 3.08091 prot_Q8GXR9 => NADPH + H+, proton + 2-Phytyl-1,4-naphthoquinone | chloroplast | 1.6.5.12 | At5g08740 | -

Genes: At1g23360, At5g08740, At1g60600